One subsystem of AGORA2 Staphylococcus aureus M0562, a genome-scale metabolic model of Staphylococcus aureus M0562, version 2.01: 19 reactions and 20 genes.

1. Methyltransferase, EC 2.1.1.-
   5 Methyltetrahydropteroyltri L glutamate + S-Adenosyl-L-homocysteine + proton ⇌ S-Adenosyl-L-methionine + Tetrahydropteroyltri L glutamate  (cytosol)
   Genes: UII_RS05525

2. S-adenosylhomocysteine nucleosidase reversible, EC 3.2.2.9
   S-Adenosyl-L-homocysteine + Water ⇌ Adenine + S-Ribosyl-L-homocysteine  (cytosol)
   Genes: UII_RS11550 and UII_RS11550

3. S-ribosylhomocysteine cleavage enzyme, EC 4.4.1.21
   S-Ribosyl-L-homocysteine → 4,5-dihydroxy-2,3-pentanedione + L-homocysteine  (cytosol)
   Genes: UII_RS14355

4. Cystathionine Beta-Synthase, EC 4.2.1.22
   L-homocysteine + L-serine → L-cystathionine + Water  (cytosol)
   Genes: 1158535.3.378_8.peg or 1158535.3.432_5.peg

5. Cystathionine G-Lyase, EC 4.4.1.1
   L-cystathionine + Water → 2-Oxobutanoate + L-cysteine + Ammonium  (cytosol)
   Genes: UII_RS05905

6. O-succinylhomoserine lyase (elimination), reversible, EC 4.2.99.9
   Water + O-Succinyl-L-homoserine ⇌ 2-Oxobutanoate + proton + Ammonium + Succinate  (cytosol)
   Genes: UII_RS05540

7. O-succinylhomoserine lyase reversible, EC 4.2.99.9
   L-cysteine + O-Succinyl-L-homoserine ⇌ L-cystathionine + proton + Succinate  (cytosol)
   Genes: UII_RS05540

8. cystathionine b-lyase, EC 4.4.1.8
   L-cystathionine + Water → L-homocysteine + Ammonium + Pyruvate  (cytosol)
   Genes: UII_RS05535

9. Methionine Synthase, EC 2.1.1.13
   5-Methyltetrahydrofolate + L-homocysteine → proton + L-methionine + 5,6,7,8-Tetrahydrofolate  (cytosol)

10. Methionine Adenosyltransferase, EC 2.5.1.6
   ATP + Water + L-methionine → S-Adenosyl-L-methionine + hydrogenphosphate + Diphosphate  (cytosol)
   Genes: UII_RS12455

11. L-methionine-S-oxide reductase, reversible, EC 1.8.4.13, 1.8.4.14
   L-Methionine Sulfoxide + Reduced thioredoxin ⇌ Water + L-methionine + Oxidized thioredoxin  (cytosol)
   Genes: UII_RS10705 or UII_RS16940

12. cysteine synthase (Thiosulfate), EC 2.5.1.47
   O-Acetyl-L-serine + Reduced thioredoxin + thiosulfate(2-) ⇌ Acetate + L-cysteine + proton + Sulfite + Oxidized thioredoxin  (cytosol)
   Genes: UII_RS06175 or UII_RS04360

13. Cysteine Desulfhydrase, EC 4.4.1.1
   L-cysteine + Water → Hydrogen sulfide + Ammonium + Pyruvate  (cytosol)
   Genes: UII_RS05905 or UII_RS05535

14. cysteine synthase, EC 2.5.1.47
   O-Acetyl-L-serine + Hydrogen sulfide → Acetate + L-cysteine + proton  (cytosol)
   Genes: 1158535.3.378_8.peg or 1158535.3.432_5.peg

15. O-Acetyl-L-homoserine succinate-lyase (adding cysteine), EC 2.5.1.48
   O-Acetyl-L-homoserine + L-cysteine → Acetate + L-cystathionine + proton  (cytosol)
   Genes: 1158535.3.304.peg

16. 5 methyltetrahydropteroyltriglutamate homocysteine S methyltransferase, EC 2.1.1.14
   5 Methyltetrahydropteroyltri L glutamate + L-homocysteine → L-methionine + Tetrahydropteroyltri L glutamate  (cytosol)
   Genes: 1158535.3.301_18.peg

17. homoserine O-trans-acetylase, EC 2.3.1.31
   Acetyl-CoA + L-homoserine ⇌ O-Acetyl-L-homoserine + Coenzyme A  (cytosol)
   Genes: 1158535.3.2623.peg

18. Serine acetyltransferase (EC 2.3.1.30)
   Acetyl-CoA + L-serine → O-Acetyl-L-serine + Coenzyme A  (cytosol)
   Genes: 1158535.3.1304_3.peg or 1158535.3.448_1.peg

19. L-Serine Ammonia-Lyase Ec:4.3.1.17
   L-serine → Ammonium + Pyruvate  (cytosol)
   Genes: UII_RS16300 and UII_RS16295

Subsystem: Methionine and cysteine metabolism